Reactions with no subsystem in Shigella flexneri 2002017 (part 2 of 3)
Subsystem of Shigella_0 (cgj-tang/MAMBO_MCMC_run), a genome-scale metabolic model of Shigella flexneri 2002017. It holds 421 reactions and 293 genes.

127. 12-methyl-tridecanoyl-ACP:malonyl-[acyl-carrier-protein] C-acyltransferase (decarboxylating) (rxn05429_c0), EC 2.3.1.0
   Malonyl-acyl-carrierprotein- + 12-methyl-tridecanoyl-ACP => CO2 + ACP + 14-methyl-3-oxo-pentadecanoyl-ACP  (cytosol_0)
   Genes: (fig|591020.3.peg.1345) and (fig|591020.3.peg.1341)

128. 14-methyl-3-oxo-pentadecanoyl-ACP:NADP+ oxidoreductase (rxn05430_c0), EC 1.1.1.0
   NADPH + H+ + 14-methyl-3-oxo-pentadecanoyl-ACP <=> NADP + 14-methyl-3-hydroxy-pentadecanoyl-ACP  (cytosol_0)
   Genes: (fig|591020.3.peg.1343) or (fig|591020.3.peg.5021)

129. 5-methyl-hexanoyl-ACP:malonyl-[acyl-carrier-protein] C-acyltransferase (decarboxylating) (rxn05388_c0), EC 2.3.1.0
   Malonyl-acyl-carrierprotein- + 5-methyl-hexanoyl-ACP => CO2 + ACP + 7-methyl-3-oxo-octanoyl-ACP  (cytosol_0)
   Genes: (fig|591020.3.peg.1345) and (fig|591020.3.peg.1341)

130. 7-methyl-3-oxo-octanoyl-ACP:NADP+ oxidoreductase (rxn05389_c0), EC 1.1.1.0
   NADPH + H+ + 7-methyl-3-oxo-octanoyl-ACP <=> NADP + 7-methyl-3-hydroxy-octanoyl-ACP  (cytosol_0)
   Genes: (fig|591020.3.peg.1343) or (fig|591020.3.peg.5021)

131. 7-methyl-3-hydroxy-octanoyl-ACP hydro-lyase (rxn05390_c0), EC 4.2.1.0
   7-methyl-3-hydroxy-octanoyl-ACP => H2O + 7-methyl-trans-oct-2-enoyl-ACP  (cytosol_0)
   Genes: unknown gene

132. 7-methyl-trans-oct-2-enoyl-ACP:NAD+ oxidoreductase (A-specific) (rxn05440_c0), EC 1.3.1.0
   NADH + H+ + 7-methyl-trans-oct-2-enoyl-ACP => NAD + 7-methyl-octanoyl-ACP  (cytosol_0)
   Genes: fig|591020.3.peg.1570

133. 4-methyl-hexanoyl-ACP:malonyl-[acyl-carrier-protein] C-acyltransferase (decarboxylating) (rxn05363_c0), EC 2.3.1.0
   Malonyl-acyl-carrierprotein- + 4-methyl-hexanoyl-ACP => CO2 + ACP + 6-methyl-3-oxo-octanoyl-ACP  (cytosol_0)
   Genes: (fig|591020.3.peg.1341) and (fig|591020.3.peg.1345)

134. 6-methyl-3-oxo-octanoyl-ACP:NADP+ oxidoreductase (rxn05364_c0), EC 1.1.1.0
   NADPH + H+ + 6-methyl-3-oxo-octanoyl-ACP <=> NADP + 6-methyl-3-hydroxy-octanoyl-ACP  (cytosol_0)
   Genes: (fig|591020.3.peg.1343) or (fig|591020.3.peg.5021)

135. 6-methyl-3-hydroxy-octanoyl-ACP hydro-lyase (rxn05365_c0), EC 4.2.1.0
   6-methyl-3-hydroxy-octanoyl-ACP => H2O + 6-methyl-trans-oct-2-enoyl-ACP  (cytosol_0)
   Genes: unknown gene

136. 6-methyl-trans-oct-2-enoyl-ACP:NAD+ oxidoreductase (A-specific) (rxn05434_c0), EC 1.3.1.0
   NADH + H+ + 6-methyl-trans-oct-2-enoyl-ACP => NAD + 6-methyl-octanoyl-ACP  (cytosol_0)
   Genes: fig|591020.3.peg.1570

137. 3-Oxooctodecanoyl-ACP:malonyl-[acyl-carrier-protein] C-acyltransferase (decarboxylating) (rxn05460_c0), EC 2.3.1.0
   hexadecanoyl-acp + Malonyl-acyl-carrierprotein- => CO2 + ACP + 3-Oxooctodecanoyl-ACP  (cytosol_0)
   Genes: (fig|591020.3.peg.1345) and (fig|591020.3.peg.1341)

138. 3-Hydroxyoctodecanoyl-ACP:NADP+ oxidoreductase (rxn05461_c0), EC 1.1.1.0
   NADPH + H+ + 3-Oxooctodecanoyl-ACP <=> NADP + 3-Hydroxyoctodecanoyl-ACP  (cytosol_0)
   Genes: (fig|591020.3.peg.1343) or (fig|591020.3.peg.5021)

139. 8-methyl-nonanoyl-ACP:malonyl-[acyl-carrier-protein] C-acyltransferase (decarboxylating) (rxn05421_c0), EC 2.3.1.0
   Malonyl-acyl-carrierprotein- + 8-methyl-nonanoyl-ACP => CO2 + ACP + 10-methyl-3-oxo-undecanoyl-ACP  (cytosol_0)
   Genes: (fig|591020.3.peg.1341) and (fig|591020.3.peg.1345)

140. 10-methyl-3-oxo-undecanoyl-ACP:NADP+ oxidoreductase (rxn05422_c0), EC 1.1.1.0
   NADPH + H+ + 10-methyl-3-oxo-undecanoyl-ACP <=> NADP + 10-methyl-3-hydroxy-undecanoyl-ACP  (cytosol_0)
   Genes: (fig|591020.3.peg.5021) or (fig|591020.3.peg.1343)

141. 10-methyl-undecanoyl-ACP:malonyl-[acyl-carrier-protein] C-acyltransferase (decarboxylating) (rxn05425_c0), EC 2.3.1.0
   Malonyl-acyl-carrierprotein- + 10-methyl-undecanoyl-ACP => CO2 + ACP + 12-methyl-3-oxo-tridecanoyl-ACP  (cytosol_0)
   Genes: (fig|591020.3.peg.1345) and (fig|591020.3.peg.1341)

142. 12-methyl-3-oxo-tridecanoyl-ACP:NADP+ oxidoreductase (rxn05426_c0), EC 1.1.1.0
   NADPH + H+ + 12-methyl-3-oxo-tridecanoyl-ACP <=> NADP + 12-methyl-3-hydroxy-tridecanoyl-ACP  (cytosol_0)
   Genes: (fig|591020.3.peg.5021) or (fig|591020.3.peg.1343)

143. 5-methyl-3-oxo-hexanoyl-ACP:NADP+ oxidoreductase (rxn05385_c0), EC 1.1.1.0
   NADPH + H+ + 5-methyl-3-oxo-hexanoyl-ACP <=> NADP + 5-methyl-3-hydroxy-hexanoyl-ACP  (cytosol_0)
   Genes: (fig|591020.3.peg.1343) or (fig|591020.3.peg.5021)

144. 5-methyl-3-hydroxy-hexanoyl-ACP hydro-lyase (rxn05386_c0), EC 4.2.1.0
   5-methyl-3-hydroxy-hexanoyl-ACP => H2O + 5-methyl-trans-hex-2-enoyl-ACP  (cytosol_0)
   Genes: unknown gene

145. 5-methyl-trans-hex-2-enoyl-ACP:NAD+ oxidoreductase (A-specific) (rxn05439_c0), EC 1.3.1.0
   NADH + H+ + 5-methyl-trans-hex-2-enoyl-ACP => NAD + 5-methyl-hexanoyl-ACP  (cytosol_0)
   Genes: fig|591020.3.peg.1570

146. 4-methyl-3-oxo-pentanoyl-ACP:NADP+ oxidoreductase (rxn05410_c0), EC 1.1.1.0
   NADPH + H+ + 4-methyl-3-oxo-pentanoyl-ACP <=> NADP + 4-methyl-3-hydroxy-pentanoyl-ACP  (cytosol_0)
   Genes: (fig|591020.3.peg.5021) or (fig|591020.3.peg.1343)

147. 4-methyl-3-oxo-hexanoyl-ACP:NADP+ oxidoreductase (rxn05360_c0), EC 1.1.1.0
   NADPH + H+ + 4-methyl-3-oxo-hexanoyl-ACP <=> NADP + 4-methyl-3-hydroxy-hexanoyl-ACP  (cytosol_0)
   Genes: (fig|591020.3.peg.1343) or (fig|591020.3.peg.5021)

148. 4-methyl-3-hydroxy-hexanoyl-ACP hydro-lyase (rxn05361_c0), EC 4.2.1.0
   4-methyl-3-hydroxy-hexanoyl-ACP => H2O + 4-methyl-trans-hex-2-enoyl-ACP  (cytosol_0)
   Genes: unknown gene

149. 4-methyl-trans-hex-2-enoyl-ACP:NAD+ oxidoreductase (A-specific) (rxn05433_c0), EC 1.3.1.0
   NADH + H+ + 4-methyl-trans-hex-2-enoyl-ACP => NAD + 4-methyl-hexanoyl-ACP  (cytosol_0)
   Genes: fig|591020.3.peg.1570

150. Lysophospholipase L1 (2-acylglycerophosphotidate, n-C18:0) (periplasm) (rxn08801_c0), EC 3.1.1.5
   H2O + 1-octadecanoyl-sn-glycerol 3-phosphate <=> H+ + Glycerol-3-phosphate + ocdca  (cytosol_0)
   Genes: fig|591020.3.peg.4561

151. Phosphatidylglycerol synthase (n-C16:0) (rxn09111_c0), EC 2.7.8.5
   Glycerol-3-phosphate + CDP-1,2-dihexadecanoylglycerol <=> CMP + Phosphatidylglycerophosphate dihexadecanoyl  (cytosol_0)
   Genes: (fig|591020.3.peg.2179) or (fig|591020.3.peg.2362)

152. phosphatidylglycerol phosphate phosphatase (n-C16:0) (rxn09104_c0), EC 3.1.3.27
   H2O + Phosphatidylglycerophosphate dihexadecanoyl => Phosphate + H+ + Phosphatidylglycerol dihexadecanoyl  (cytosol_0)
   Genes: (fig|591020.3.peg.417) or (fig|591020.3.peg.1555)

153. Phosphatidylglycerol synthase (n-C18:1) (rxn09114_c0), EC 2.7.8.5
   Glycerol-3-phosphate + CDP-1,2-dioctadec-11-enoylglycerol <=> CMP + Phosphatidylglycerophosphate dioctadec-11-enoyl  (cytosol_0)
   Genes: (fig|591020.3.peg.2179) or (fig|591020.3.peg.2362)

154. phosphatidylglycerol phosphate phosphatase (n-C18:1) (rxn09107_c0), EC 3.1.3.27
   H2O + Phosphatidylglycerophosphate dioctadec-11-enoyl => Phosphate + H+ + Phosphatidylglycerol dioctadec-11-enoyl  (cytosol_0)
   Genes: (fig|591020.3.peg.417) or (fig|591020.3.peg.1555)

155. Lysophospholipase L2 (2-acylglycerophosphotidate, n-C18:0) (rxn08822_c0), EC 3.1.1.5
   H2O + 2-octadecanoyl-sn-glycerol 3-phosphate <=> 2 H+ + Glycerol-3-phosphate + ocdca  (cytosol_0)
   Genes: fig|591020.3.peg.4561

156. isohexadecanoyl-CDPdiacylglycerol:sn-glycerol-3-phosphate 3-phosphatidyltransferase (rxn10264_c0), EC 2.7.8.5
   Glycerol-3-phosphate + CDP-1,2-diisohexadecanoylglycerol <=> CMP + Diisohexadecanoylphosphatidylglycerophosphate  (cytosol_0)
   Genes: (fig|591020.3.peg.2362) or (fig|591020.3.peg.2179)

157. isohexadecanoyl-Phosphatidylglycerophosphate phosphohydrolase (rxn10270_c0), EC 3.1.3.27
   H2O + Diisohexadecanoylphosphatidylglycerophosphate => Phosphate + H+ + Diisohexadecanoylphosphatidylglycerol  (cytosol_0)
   Genes: (fig|591020.3.peg.417) or (fig|591020.3.peg.1555)

158. Lysophospholipase L2 (2-acylglycerophosphotidate, n-C16:1) (rxn08821_c0), EC 3.1.1.5
   H2O + 2-hexadec-9-enoyl-sn-glycerol 3-phosphate <=> 2 H+ + Glycerol-3-phosphate + hexadecenoate  (cytosol_0)
   Genes: fig|591020.3.peg.4561

159. glycerol-3-phosphate dehydrogenase (menaquinone-8) (rxn08557_c0), EC 1.1.99.5
   Glycerol-3-phosphate + Menaquinone 8 => Glycerone-phosphate + Menaquinol 8  (cytosol_0)
   Genes: (fig|591020.3.peg.4039) or ((fig|591020.3.peg.2785) and (fig|591020.3.peg.2784))

160. Glycerone phosphate phosphohydrolase (alkaline optimum) (rxn00743_c0), EC 3.1.3.1, 3.1.3.2
   H2O + Glycerone-phosphate => Phosphate + Glycerone  (cytosol_0)
   Genes: fig|591020.3.peg.253

161. fumarate reductase (rxn08527_c0), EC 1.3.99.1
   Fumarate + Menaquinol 8 <=> Succinate + Menaquinone 8  (cytosol_0)
   Genes: ((fig|591020.3.peg.669) or (fig|591020.3.peg.5051)) or ((fig|591020.3.peg.5049) and unknown gene and (fig|591020.3.peg.671) and unknown gene and (fig|591020.3.peg.670) and (fig|591020.3.peg.5048)) or (((fig|591020.3.peg.5050) or (fig|591020.3.peg.668)) and ((fig|591020.3.peg.669) or (fig|591020.3.peg.5051)))

162. protoporphyrinogen oxidase (anaerobic) (rxn09180_c0), EC 1.3.3.4
   3 Fumarate + ProtoporphyrinogenIX <=> 3 Succinate + Protoporphyrin  (cytosol_0)
   Genes: fig|591020.3.peg.4584

163. fumarate reductase (rxn08528_c0), EC 1.3.99.1
   Fumarate + 2-Demethylmenaquinol 8 <=> Succinate + 2-Demethylmenaquinone 8  (cytosol_0)
   Genes: ((fig|591020.3.peg.669) or (fig|591020.3.peg.5051)) or ((fig|591020.3.peg.5048) and (fig|591020.3.peg.670) and unknown gene and (fig|591020.3.peg.671) and unknown gene and (fig|591020.3.peg.5049)) or (((fig|591020.3.peg.668) or (fig|591020.3.peg.5050)) and ((fig|591020.3.peg.5051) or (fig|591020.3.peg.669)))

164. quinone reductase (rxn08976_c0), EC 1.6.5.2, 1.6.5.3
   NADH + H+ + 2-Demethylmenaquinone 8 => NAD + 2-Demethylmenaquinol 8  (cytosol_0)
   Genes: fig|591020.3.peg.1361

165. Glycolate oxidase (rxn08657_c0)
   Glycolate + 2-Demethylmenaquinone 8 => Glyoxalate + 2-Demethylmenaquinol 8  (cytosol_0)
   Genes: (fig|591020.3.peg.3571) and ((fig|591020.3.peg.3573) or (fig|591020.3.peg.3572)) and ((fig|591020.3.peg.3569) or (fig|591020.3.peg.3570))

166. Glycolate oxidase (rxn08655_c0)
   Glycolate + Ubiquinone-8 <=> Glyoxalate + Ubiquinol-8  (cytosol_0)
   Genes: (fig|591020.3.peg.3571) and ((fig|591020.3.peg.3569) or (fig|591020.3.peg.3570)) and ((fig|591020.3.peg.3573) or (fig|591020.3.peg.3572))

167. S-adenosylmethione:2-demethylmenaquinone methyltransferase (rxn10094_c0)
   S-Adenosyl-L-methionine + 2-Demethylmenaquinone 8 => S-Adenosyl-homocysteine + H+ + Menaquinone 8  (cytosol_0)
   Genes: unknown gene

168. Methyltransferase (rxn11944_c0), EC 2.1.1.-
   S-Adenosyl-homocysteine + H+ + 5-Methyltetrahydropteroyltri-L-glutamate <=> S-Adenosyl-L-methionine + Tetrahydropteroyltri-L-glutamate  (cytosol_0)
   Genes: fig|591020.3.peg.4565

169. Biotin synthase (rxn08180_c0), EC 2.8.1.6
   S-Adenosyl-L-methionine + S + Dethiobiotin => L-Methionine + H+ + BIOT + 5'-Deoxyadenosine  (cytosol_0)
   Genes: fig|591020.3.peg.844

170. Biotin sulfoxide reductase (rxn08178_c0)
   NADH + H+ + d-biotin d-sulfoxide <=> H2O + NAD + BIOT  (cytosol_0)
   Genes: fig|591020.3.peg.4194

171. Biotin-amide amidohydrolase (rxn00794_c0), EC 3.5.1.12
   H2O + Biotin amide <=> NH3 + BIOT  (cytosol_0)
   Genes: fig|591020.3.peg.4717

172. S-Adenosyl-L-methionine:calmodulin-L-lysine N6-methyltransferase (rxn06570_c0), EC 2.1.1.60
   S-Adenosyl-L-methionine + Calmodulin L-lysine <=> S-Adenosyl-homocysteine + H+ + Calmodulin N6-methyl-L-lysine  (cytosol_0)
   Genes: fig|591020.3.peg.2771

173. S Adenosyl L methionine unsaturated phospholipid methyltransferase methenylating (rxn06372_c0), EC 2.1.1.16
   S-Adenosyl-L-methionine + Phospholipid olefinic fatty acid <=> S-Adenosyl-homocysteine + H+ + Phospholipid methylene fatty acid  (cytosol_0)
   Genes: fig|591020.3.peg.4569

174. S adenosyl L methionine E prop 1 ene 1 2 3 tricarboxylate 2 O methyltransferase (rxn04016_c0), EC 2.1.1.144
   S-Adenosyl-L-methionine + trans-Aconitate <=> S-Adenosyl-homocysteine + (E)-3-(Methoxycarbonyl)pent-2-enedioate  (cytosol_0)
   Genes: fig|591020.3.peg.1913

175. NADH dehydrogenase (menaquinone-8 & 0 protons) (rxn08971_c0), EC 1.6.5.3
   NADH + H+ + Menaquinone 8 => NAD + Menaquinol 8  (cytosol_0)
   Genes: fig|591020.3.peg.1361

176. Malate dehydrogenase (menaquinone 8 as acceptor) (rxn08901_c0), EC 1.1.99.16
   L-Malate + Menaquinone 8 => Oxaloacetate + Menaquinol 8  (cytosol_0)
   Genes: (fig|591020.3.peg.2746) or (fig|591020.3.peg.2748) or (fig|591020.3.peg.2747)

177. citrate oxaloacetate lyase forming acetate from the pro S carboxymethyl group of citrate (rxn00265_c0), EC 4.1.3.6
   Citrate <=> Acetate + Oxaloacetate  (cytosol_0)
   Genes: (fig|591020.3.peg.625) or (fig|591020.3.peg.624) or (fig|591020.3.peg.626)

178. 4-Methylumbelliferyl-acetate acylhydrolase (rxn02892_c0), EC 3.1.1.56
   H2O + 4-Methylumbelliferyl acetate <=> Acetate + H+ + Hymecromone  (cytosol_0)
   Genes: fig|591020.3.peg.491

179. L-Lactate dehydrogenase (menaquinone) (rxn08793_c0), EC 1.1.2.3
   L-Lactate + Menaquinone 8 => Pyruvate + Menaquinol 8  (cytosol_0)
   Genes: fig|591020.3.peg.4267

180. pyruvate ferredoxin oxidoreductase (rxn05938_c0), EC 1.2.7.1
   CO2 + Acetyl-CoA + H+ + Reducedferredoxin <=> CoA + Pyruvate + Oxidizedferredoxin  (cytosol_0)
   Genes: fig|591020.3.peg.2194

181. 2-Acetolactate pyruvate-lyase (carboxylating) (rxn02185_c0), EC 2.2.1.6
   TPP + ALCTT <=> Pyruvate + 2-Hydroxyethyl-ThPP  (cytosol_0)
   Genes: ((fig|591020.3.peg.85) or (fig|591020.3.peg.4425) or (fig|591020.3.peg.4494) or (fig|591020.3.peg.4942)) and ((fig|591020.3.peg.4424) or (fig|591020.3.peg.84) or (fig|591020.3.peg.4493))

182. (S)-2-Aceto-2-hydroxybutanoate pyruvate-lyase (carboxylating) (rxn03194_c0), EC 2.2.1.6
   2-Oxobutyrate + 2-Hydroxyethyl-ThPP <=> TPP + 2-Aceto-2-hydroxybutanoate  (cytosol_0)
   Genes: ((fig|591020.3.peg.4493) or (fig|591020.3.peg.4424) or (fig|591020.3.peg.84)) and ((fig|591020.3.peg.4942) or (fig|591020.3.peg.4494) or (fig|591020.3.peg.85) or (fig|591020.3.peg.4425))

183. Ferredoxin:NADP+ oxidoreductase (rxn05937_c0), EC 1.18.1.2
   NADP + H+ + Reducedferredoxin <=> NADPH + Oxidizedferredoxin  (cytosol_0)
   Genes: fig|591020.3.peg.4677

184. Glycolate oxidase (rxn08656_c0)
   Glycolate + Menaquinone 8 => Glyoxalate + Menaquinol 8  (cytosol_0)
   Genes: ((fig|591020.3.peg.3573) or (fig|591020.3.peg.3572)) and ((fig|591020.3.peg.3569) or (fig|591020.3.peg.3570)) and (fig|591020.3.peg.3571)

185. Phosphatidylglycerol synthase (n-C18:0) (rxn09113_c0), EC 2.7.8.5
   Glycerol-3-phosphate + CDP-1,2-dioctadecanoylglycerol <=> CMP + Phosphatidylglycerophosphate dioctadecanoyl  (cytosol_0)
   Genes: (fig|591020.3.peg.2179) or (fig|591020.3.peg.2362)

186. phosphatidylglycerol phosphate phosphatase (n-C18:0) (rxn09106_c0), EC 3.1.3.27
   H2O + Phosphatidylglycerophosphate dioctadecanoyl => Phosphate + H+ + Phosphatidylglycerol dioctadecanoyl  (cytosol_0)
   Genes: (fig|591020.3.peg.417) or (fig|591020.3.peg.1555)

187. Lysophospholipase L2 (2-acylglycerophosphotidate, n-C16:0) (rxn08820_c0), EC 3.1.1.5
   H2O + 2-hexadecanoyl-sn-glycerol 3-phosphate <=> 2 H+ + Glycerol-3-phosphate + Palmitate  (cytosol_0)
   Genes: fig|591020.3.peg.4561

188. glycerol-3-phosphate acyltransferase (C14:0) (rxn08547_c0), EC 2.3.1.15
   Glycerol-3-phosphate + Myristoyl-ACP => ACP + 1-tetradecanoyl-sn-glycerol 3-phosphate  (cytosol_0)
   Genes: fig|591020.3.peg.4877

189. glycerol-3-phosphate acyltransferase (C18:1) (rxn08552_c0), EC 2.3.1.15
   2 H+ + Glycerol-3-phosphate + Octadecenoyl-ACP => ACP + 1-octadec-11-enoyl-sn-glycerol 3-phosphate  (cytosol_0)
   Genes: fig|591020.3.peg.4877

190. Phosphatidylglycerol synthase (n-C14:1) (rxn09110_c0), EC 2.7.8.5
   Glycerol-3-phosphate + CDP-1,2-ditetradec-7-enoylglycerol <=> CMP + Phosphatidylglycerophosphate ditetradec-7-enoyl  (cytosol_0)
   Genes: (fig|591020.3.peg.2179) or (fig|591020.3.peg.2362)

191. phosphatidylglycerol phosphate phosphatase (n-C14:1) (rxn09103_c0), EC 3.1.3.27
   H2O + Phosphatidylglycerophosphate ditetradec-7-enoyl => Phosphate + H+ + Phosphatidylglycerol ditetradec-7-enoyl  (cytosol_0)
   Genes: (fig|591020.3.peg.417) or (fig|591020.3.peg.1555)

192. Lysophospholipase L2 (2-acylglycerophosphotidate, n-C14:0) (rxn08818_c0), EC 3.1.1.5
   H2O + 2-tetradecanoyl-sn-glycerol 3-phosphate <=> 2 H+ + Glycerol-3-phosphate + Myristic acid  (cytosol_0)
   Genes: fig|591020.3.peg.4561

193. glycerol-3-phosphate acyltransferase (C14:1) (rxn08548_c0), EC 2.3.1.15
   2 H+ + Glycerol-3-phosphate + Tetradecenoyl-ACP => ACP + 1-tetradec-7-enoyl-sn-glycerol 3-phosphate  (cytosol_0)
   Genes: fig|591020.3.peg.4877

194. Lysophospholipase L1 (2-acylglycerophosphotidate, n-C14:1) (periplasm) (rxn08798_c0), EC 3.1.1.5
   H2O + 1-tetradec-7-enoyl-sn-glycerol 3-phosphate => 2 H+ + Glycerol-3-phosphate + tetradecenoate  (cytosol_0)
   Genes: fig|591020.3.peg.4561

195. glycerol 3 phosphate acyl coa acyltransferase 16 0 (rxn10202_c0), EC 2.3.1.15
   H+ + Glycerol-3-phosphate + Palmitoyl-CoA => CoA + 1-hexadecanoyl-sn-glycerol 3-phosphate  (cytosol_0)
   Genes: fig|591020.3.peg.4877

196. Phosphatidylglycerol synthase (n-C14:0) (rxn09109_c0), EC 2.7.8.5
   Glycerol-3-phosphate + CDP-1,2-ditetradecanoylglycerol <=> CMP + Phosphatidylglycerophosphate ditetradecanoyl  (cytosol_0)
   Genes: (fig|591020.3.peg.2362) or (fig|591020.3.peg.2179)

197. phosphatidylglycerol phosphate phosphatase (n-C14:0) (rxn09102_c0), EC 3.1.3.27
   H2O + Phosphatidylglycerophosphate ditetradecanoyl => Phosphate + H+ + Phosphatidylglycerol ditetradecanoyl  (cytosol_0)
   Genes: (fig|591020.3.peg.417) or (fig|591020.3.peg.1555)

198. glycerol-3-phosphate acyltransferase (C16:1) (rxn08550_c0), EC 2.3.1.15
   2 H+ + Glycerol-3-phosphate + Hexadecenoyl-ACP => ACP + 1-hexadec-9-enoyl-sn-glycerol 3-phosphate  (cytosol_0)
   Genes: fig|591020.3.peg.4877

199. Lysophospholipase L1 (2-acylglycerophosphotidate, n-C16:1) (periplasm) (rxn08800_c0), EC 3.1.1.5
   H2O + 1-hexadec-9-enoyl-sn-glycerol 3-phosphate <=> 2 H+ + Glycerol-3-phosphate + hexadecenoate  (cytosol_0)
   Genes: fig|591020.3.peg.4561

200. glycerol-3-phosphate acyltransferase (C16:0) (rxn08549_c0), EC 2.3.1.15
   2 H+ + Glycerol-3-phosphate + Palmitoyl-ACP => ACP + 1-hexadecanoyl-sn-glycerol 3-phosphate  (cytosol_0)
   Genes: fig|591020.3.peg.4877

201. isotetradecanoyl-CDPdiacylglycerol:sn-glycerol-3-phosphate 3-phosphatidyltransferase (rxn10261_c0), EC 2.7.8.5
   Glycerol-3-phosphate + CDP-1,2-diisotetradecanoylglycerol <=> CMP + Diisotetradecanoylphosphatidylglycerophosphate  (cytosol_0)
   Genes: (fig|591020.3.peg.2179) or (fig|591020.3.peg.2362)

202. isotetradecanoyl-Phosphatidylglycerophosphate phosphohydrolase (rxn10267_c0), EC 3.1.3.27
   H2O + Diisotetradecanoylphosphatidylglycerophosphate => Phosphate + H+ + Diisotetradecanoylphosphatidylglycerol  (cytosol_0)
   Genes: (fig|591020.3.peg.417) or (fig|591020.3.peg.1555)

203. Phosphatidylglycerol synthase (n-C12:0) (rxn09108_c0), EC 2.7.8.5
   Glycerol-3-phosphate + CDP-1,2-didodecanoylglycerol <=> CMP + Phosphatidylglycerophosphate didodecanoyl  (cytosol_0)
   Genes: (fig|591020.3.peg.2362) or (fig|591020.3.peg.2179)

204. phosphatidylglycerol phosphate phosphatase (n-C14:0) (rxn09101_c0), EC 3.1.3.27
   H2O + Phosphatidylglycerophosphate didodecanoyl => Phosphate + H+ + Phosphatidylglycerol didodecanoyl  (cytosol_0)
   Genes: (fig|591020.3.peg.417) or (fig|591020.3.peg.1555)

205. Phosphatidylglycerol synthase (n-C16:1) (rxn09112_c0), EC 2.7.8.5
   Glycerol-3-phosphate + CDP-1,2-dihexadec-9-enoylglycerol <=> CMP + Phosphatidylglycerophosphate dihexadec-9-enoyl  (cytosol_0)
   Genes: (fig|591020.3.peg.2179) or (fig|591020.3.peg.2362)

206. phosphatidylglycerol phosphate phosphatase (n-C16:1) (rxn09105_c0), EC 3.1.3.27
   H2O + Phosphatidylglycerophosphate dihexadec-9-enoyl => Phosphate + H+ + Phosphatidylglycerol dihexadec-9-enoyl  (cytosol_0)
   Genes: (fig|591020.3.peg.417) or (fig|591020.3.peg.1555)

207. Lysophospholipase L1 (2-acylglycerophosphoethanolamine, n-C16:1) (periplasm) (rxn08807_c0), EC 3.1.1.5
   H2O + 1-Acyl-sn-glycero-3-phosphoethanolamine hexadec-9-enoyl <=> H+ + Glycerophosphoethanolamine + hexadecenoate  (cytosol_0)
   Genes: fig|591020.3.peg.4561

208. Lysophospholipase L2 (2-acylglycerophosphoethanolamine, n-C12:0) (rxn08838_c0), EC 3.1.1.5
   H2O + 2-Acyl-sn-glycero-3-phosphoethanolamine dodecanoyl <=> H+ + Glycerophosphoethanolamine + ddca  (cytosol_0)
   Genes: fig|591020.3.peg.4561

209. Lysophospholipase L1 (2-acylglycerophosphoethanolamine, n-C18:1) (periplasm) (rxn08809_c0), EC 3.1.1.5
   H2O + L-2-Lysophosphatidylethanolamine <=> H+ + Glycerophosphoethanolamine + octadecenoate  (cytosol_0)
   Genes: fig|591020.3.peg.4561

210. Lysophospholipase L2 (2-acylglycerophosphoethanolamine, n-C16:0) (rxn08841_c0), EC 3.1.1.5
   H2O + 2-Acyl-sn-glycero-3-phosphoethanolamine (n-C16:0) <=> H+ + Palmitate + Glycerophosphoethanolamine  (cytosol_0)
   Genes: fig|591020.3.peg.4561

211. Lysophospholipase L1 (2-acylglycerophosphoglycerol, n-C16:0) (periplasm) (rxn08813_c0), EC 3.1.1.5
   H2O + 1-Acyl-sn-glycero-3-phosphoglycerol hexadecanoyl <=> H+ + Palmitate + Glycerophosphoglycerol  (cytosol_0)
   Genes: fig|591020.3.peg.4561

212. Lysophospholipase L2 (2-acylglycerophosphoglycerol, n-C16:0) (rxn08848_c0), EC 3.1.1.5
   H2O + 2-Acyl-sn-glycero-3-phosphoglycerol hexadecanoyl <=> H+ + Palmitate + Glycerophosphoglycerol  (cytosol_0)
   Genes: fig|591020.3.peg.4561

213. Lysophospholipase L1 (2-acylglycerophosphoethanolamine, n-C16:0) (periplasm) (rxn08806_c0), EC 3.1.1.5
   H2O + 1-Acyl-sn-glycero-3-phosphoethanolamine hexadecanoyl <=> H+ + Palmitate + Glycerophosphoethanolamine  (cytosol_0)
   Genes: fig|591020.3.peg.4561

214. Lysophospholipase L2 (2-acylglycerophosphoethanolamine, n-C18:1) (rxn08844_c0), EC 3.1.1.5
   H2O + 2-Acyl-sn-glycero-3-phosphoethanolamine octadec-11-enoyl <=> H+ + Glycerophosphoethanolamine + octadecenoate  (cytosol_0)
   Genes: fig|591020.3.peg.4561

215. Lysophospholipase L2 (2-acylglycerophosphoethanolamine, n-C14:0) (rxn08839_c0), EC 3.1.1.5
   H2O + 2-Acyl-sn-glycero-3-phosphoethanolamine tetradecanoyl <=> H+ + Glycerophosphoethanolamine + Myristic acid  (cytosol_0)
   Genes: fig|591020.3.peg.4561

216. Lysophospholipase L2 (2-acylglycerophosphoethanolamine, n-C18:0) (rxn08843_c0), EC 3.1.1.5
   H2O + 2-Acyl-sn-glycero-3-phosphoethanolamine (n-C18:0) <=> H+ + Glycerophosphoethanolamine + ocdca  (cytosol_0)
   Genes: fig|591020.3.peg.4561

217. Lysophospholipase L1 (2-acylglycerophosphoethanolamine, n-C14:0) (periplasm) (rxn08804_c0), EC 3.1.1.5
   H2O + 1-Acyl-sn-glycero-3-phosphoethanolamine tetradecanoyl <=> H+ + Glycerophosphoethanolamine + Myristic acid  (cytosol_0)
   Genes: fig|591020.3.peg.4561

218. Lysophospholipase L1 (2-acylglycerophosphoethanolamine, n-C12:0) (periplasm) (rxn08803_c0), EC 3.1.1.5
   H2O + 1-Acyl-sn-glycero-3-phosphoethanolamine dodecanoyl <=> H+ + Glycerophosphoethanolamine + ddca  (cytosol_0)
   Genes: fig|591020.3.peg.4561

219. Lysophospholipase L1 (2-acylglycerophosphoethanolamine, n-C14:1) (periplasm) (rxn08805_c0), EC 3.1.1.5
   H2O + 1-Acyl-sn-glycero-3-phosphoethanolamine tetradec-7-enoyl <=> H+ + Glycerophosphoethanolamine + tetradecenoate  (cytosol_0)
   Genes: fig|591020.3.peg.4561

220. Lysophospholipase L2 (2-acylglycerophosphoethanolamine, n-C16:1) (rxn08842_c0), EC 3.1.1.5
   H2O + 2-Acyl-sn-glycero-3-phosphoethanolamine hexadec-9-enoyl <=> H+ + Glycerophosphoethanolamine + hexadecenoate  (cytosol_0)
   Genes: fig|591020.3.peg.4561

221. Lysophospholipase L1 (2-acylglycerophosphoglycerol, n-C16:1) (periplasm) (rxn08814_c0), EC 3.1.1.5
   H2O + 1-Acyl-sn-glycero-3-phosphoglycerol hexadec-9-enoyl <=> H+ + Glycerophosphoglycerol + hexadecenoate  (cytosol_0)
   Genes: fig|591020.3.peg.4561

222. Glycerophosphodiester phosphodiesterase (Glycerophosphoglycerol) (rxn08669_c0), EC 3.1.4.46
   H2O + Glycerophosphoglycerol => H+ + Glycerol-3-phosphate + Glycerol  (cytosol_0)
   Genes: (fig|591020.3.peg.4058) or (fig|591020.3.peg.2782)

223. Lysophospholipase L2 (2-acylglycerophosphoglycerol, n-C12:0) (rxn08845_c0), EC 3.1.1.5
   H2O + 2-Acyl-sn-glycero-3-phosphoglycerol dodecanoyl <=> H+ + ddca + Glycerophosphoglycerol  (cytosol_0)
   Genes: fig|591020.3.peg.4561

224. Lysophospholipase L1 (2-acylglycerophosphoglycerol, n-C12:0) (periplasm) (rxn08810_c0), EC 3.1.1.5
   H2O + 1-Acyl-sn-glycero-3-phosphoglycerol dodecanoyl <=> H+ + ddca + Glycerophosphoglycerol  (cytosol_0)
   Genes: fig|591020.3.peg.4561

225. Lysophospholipase L1 (2-acylglycerophosphoglycerol, n-C18:0) (periplasm) (rxn08815_c0), EC 3.1.1.5
   H2O + 1-Acyl-sn-glycero-3-phosphoglycerol octadecanoyl <=> H+ + ocdca + Glycerophosphoglycerol  (cytosol_0)
   Genes: fig|591020.3.peg.4561

226. Lysophospholipase L2 (2-acylglycerophosphoglycerol, n-C18:0) (rxn08850_c0), EC 3.1.1.5
   H2O + 2-Acyl-sn-glycero-3-phosphoglycerol octadecanoyl <=> H+ + ocdca + Glycerophosphoglycerol  (cytosol_0)
   Genes: fig|591020.3.peg.4561

227. Phospholipase A1 (phosphatidate, n-C18:0) (periplasm) (rxn09128_c0), EC 3.1.1.32
   H+ + ocdca + 2-octadecanoyl-sn-glycerol 3-phosphate => H2O + 1,2-dioctadecanoyl-sn-glycerol 3-phosphate  (cytosol_0)
   Genes: unknown gene

228. CDP-diacylglycerol synthetase (n-C18:0) (rxn08311_c0), EC 2.7.7.41
   CTP + 1,2-dioctadecanoyl-sn-glycerol 3-phosphate <=> PPi + H+ + CDP-1,2-dioctadecanoylglycerol  (cytosol_0)
   Genes: (fig|591020.3.peg.2178) or (fig|591020.3.peg.185)

229. Phosphatidylserine syntase (n-C18:0) (rxn09210_c0), EC 2.7.8.8
   L-Serine + CDP-1,2-dioctadecanoylglycerol => CMP + 2 H+ + phosphatidylserine dioctadecanoyl  (cytosol_0)
   Genes: fig|591020.3.peg.3153

230. Phosphatidylserine decarboxylase (n-C18:0) (rxn09202_c0), EC 4.1.1.65
   2 H+ + phosphatidylserine dioctadecanoyl <=> CO2 + phosphatidylethanolamine dioctadecanoyl  (cytosol_0)
   Genes: fig|591020.3.peg.5061

231. CDP-Diacylglycerol pyrophostatase (n-C18:0) (rxn08204_c0), EC 3.6.1.26
   H2O + CDP-1,2-dioctadecanoylglycerol => CMP + H+ + 1,2-dioctadecanoyl-sn-glycerol 3-phosphate  (cytosol_0)
   Genes: fig|591020.3.peg.4670

232. diacylglycerol kinase (n-C18:0) (rxn08299_c0), EC 2.7.1.107
   ATP + 1,2-Diacyl-sn-glycerol dioctadecanoyl <=> ADP + 1,2-dioctadecanoyl-sn-glycerol 3-phosphate  (cytosol_0)
   Genes: fig|591020.3.peg.4876

233. Lysophospholipase L1 (2-acylglycerophosphoglycerol, n-C14:1) (periplasm) (rxn08812_c0), EC 3.1.1.5
   H2O + 1-Acyl-sn-glycero-3-phosphoglycerol tetradec-7-enoyl <=> H+ + Glycerophosphoglycerol + tetradecenoate  (cytosol_0)
   Genes: fig|591020.3.peg.4561

234. Lysophospholipase L2 (2-acylglycerophosphoglycerol, n-C14:0) (rxn08846_c0), EC 3.1.1.5
   H2O + 2-Acyl-sn-glycero-3-phosphoglycerol tetradecanoyl <=> H+ + Glycerophosphoglycerol + Myristic acid  (cytosol_0)
   Genes: fig|591020.3.peg.4561

235. Lysophospholipase L2 (2-acylglycerophosphoglycerol, n-C18:1) (rxn08851_c0), EC 3.1.1.5
   H2O + 2-Acyl-sn-glycero-3-phosphoglycerol octadec-11-enoyl <=> H+ + Glycerophosphoglycerol + octadecenoate  (cytosol_0)
   Genes: fig|591020.3.peg.4561

236. Lysophospholipase L1 (2-acylglycerophosphoglycerol, n-C14:0) (periplasm) (rxn08811_c0), EC 3.1.1.5
   H2O + 1-Acyl-sn-glycero-3-phosphoglycerol tetradecanoyl <=> H+ + Glycerophosphoglycerol + Myristic acid  (cytosol_0)
   Genes: fig|591020.3.peg.4561

237. Lysophospholipase L1 (2-acylglycerophosphoglycerol, n-C18:1) (periplasm) (rxn08816_c0), EC 3.1.1.5
   H2O + 1-Acyl-sn-glycero-3-phosphoglycerol octadec-11-enoyl <=> H+ + Glycerophosphoglycerol + octadecenoate  (cytosol_0)
   Genes: fig|591020.3.peg.4561

238. Lysophospholipase L2 (2-acylglycerophosphoglycerol, n-C16:1) (rxn08849_c0), EC 3.1.1.5
   H2O + 2-Acyl-sn-glycero-3-phosphoglycerol hexadec-9-enoyl <=> H+ + Glycerophosphoglycerol + hexadecenoate  (cytosol_0)
   Genes: fig|591020.3.peg.4561

239. fatty-acid--CoA ligase (hexadecenoate), peroxisomal (rxn09450_c0)
   ATP + CoA + hexadecenoate => PPi + AMP + Hexadecenoyl-CoA  (cytosol_0)
   Genes: fig|591020.3.peg.1730

240. fatty-acid--CoA ligase (octadecenoate) (rxn09448_c0)
   ATP + CoA + octadecenoate => PPi + AMP + Octadecenoyl-CoA  (cytosol_0)
   Genes: fig|591020.3.peg.1730

241. citrate hydroxymutase (rxn00973_c0), EC 4.2.1.3
   Citrate <=> Isocitrate  (cytosol_0)
   Genes: ((fig|591020.3.peg.130) or (fig|591020.3.peg.1553)) and unknown gene and (fig|591020.3.peg.130) and (fig|591020.3.peg.1553) and unknown gene

242. DNA replication (rxn13783_c0)
   => DNA replication  (cytosol_0)
   Genes: unknown gene and (fig|591020.3.peg.4391) and unknown genes and (fig|591020.3.peg.751) and (fig|591020.3.peg.1349) and unknown genes and (fig|591020.3.peg.485) and (fig|591020.3.peg.1549) and (fig|591020.3.peg.4690) and (fig|591020.3.peg.3626) and (fig|591020.3.peg.3668) and (fig|591020.3.peg.4857) and unknown gene and (fig|591020.3.peg.4388) and (fig|591020.3.peg.194) and (fig|591020.3.peg.2770) and (fig|591020.3.peg.3619) and (fig|591020.3.peg.4546) and (fig|591020.3.peg.4389) and unknown genes

243. ATP:guanidinoethyyl-methyl-phosphate phosphotransferase (rxn03046_c0), EC 2.7.3.7
   ATP + Guanidinoethyl methyl phosphate <=> ADP + H+ + N'-Phosphoguanidinoethyl methyl phosphate  (cytosol_0)
   Genes: fig|591020.3.peg.3038

244. Sulfate adenyltransferase (rxn09240_c0)
   H2O + ATP + GTP + Sulfate <=> Phosphate + PPi + GDP + H+ + APS  (cytosol_0)
   Genes: (fig|591020.3.peg.3294) and (fig|591020.3.peg.3295)

245. AMP sulfite thioredoxin disulfide oxidoreductaseadenosine 5 phosphosulfate forming (rxn05256_c0), EC 1.8.4.10
   APS + trdrd => AMP + H+ + Sulfite + trdox  (cytosol_0)
   Genes: (fig|591020.3.peg.3299) and unknown gene

246. peptide-methionine:thioredoxin-disulfide S-oxidoreductase (rxn07438_c0), EC 1.8.4.12
   H2O + trdox + Peptide-L-methionine <=> trdrd + Peptide-L-methionine (R)-S-oxide  (cytosol_0)
   Genes: fig|591020.3.peg.1756

247. O3 acetyl L serine thiosulfate 2 amino 2 carboxyethyltransferase reducing L cysteine forming (rxn05733_c0), EC 2.5.1.47, 2.5.1.49
   H2S2O3 + O-Acetyl-L-serine + trdrd => Acetate + H+ + Sulfite + L-Cysteine + trdox  (cytosol_0)
   Genes: fig|591020.3.peg.2948

248. hydrogen peroxide reductase (thioredoxin) (rxn09296_c0), EC 1.11.1.-
   H2O2 + trdrd => 2 H2O + trdox  (cytosol_0)
   Genes: fig|591020.3.peg.4504

249. O-Succinylbenzoyl-CoA 1,4-dihydroxy-2-naphthoate-lyase (rxn02898_c0), EC 4.1.3.36
   Succinylbenzoyl-CoA => CoA + 1-4-Dihydroxy-2-naphthoate  (cytosol_0)
   Genes: fig|591020.3.peg.2806

250. ATP:D-ribose-5-phosphate 1-phosphotransferase (rxn00771_c0), EC 2.7.1.18
   ATP + H+ + ribose-5-phosphate <=> ADP + Ribose 1,5-bisphosphate  (cytosol_0)
   Genes: fig|591020.3.peg.1511

251. succinate dehyrdogenase (rxn10126_c0)
   FADH2 + Ubiquinone-8 => FAD + H+ + Ubiquinol-8  (cytosol_0)
   Genes: (((fig|591020.3.peg.5051) or (fig|591020.3.peg.669)) and ((fig|591020.3.peg.668) or (fig|591020.3.peg.5050))) or (fig|591020.3.peg.671) or (fig|591020.3.peg.670)

252. rxn03463 (rxn03463_c0), EC 2.4.99.8
   CMP-N-acetylneuraminate + GT1a <=> CMP + H+ + GQ1  (cytosol_0)
   Genes: fig|591020.3.peg.420

253. ATP:nucleoside-phosphate phosphotransferase (rxn05814_c0), EC 2.7.4.4
   ATP + Nucleoside phosphate <=> ADP + NDP  (cytosol_0)
   Genes: fig|591020.3.peg.4315

254. diacylglycerol kinase (n-C14:1) (rxn08296_c0), EC 2.7.1.107
   ATP + 1,2-Diacyl-sn-glycerol ditetradec-7-enoyl <=> ADP + 1,2-ditetradec-7-enoyl-sn-glycerol 3-phosphate  (cytosol_0)
   Genes: fig|591020.3.peg.4876

255. CDP-diacylglycerol synthetase (n-C14:1) (rxn08308_c0), EC 2.7.7.41
   CTP + 1,2-ditetradec-7-enoyl-sn-glycerol 3-phosphate <=> PPi + H+ + CDP-1,2-ditetradec-7-enoylglycerol  (cytosol_0)
   Genes: (fig|591020.3.peg.2178) or (fig|591020.3.peg.185)

256. CDP-Diacylglycerol pyrophostatase (n-C14:1) (rxn08201_c0), EC 3.6.1.26
   H2O + CDP-1,2-ditetradec-7-enoylglycerol => CMP + H+ + 1,2-ditetradec-7-enoyl-sn-glycerol 3-phosphate  (cytosol_0)
   Genes: fig|591020.3.peg.4670

257. Phosphatidylserine syntase (n-C14:1) (rxn09207_c0), EC 2.7.8.8
   L-Serine + CDP-1,2-ditetradec-7-enoylglycerol => CMP + 2 H+ + phosphatidylserine ditetradec-7-enoyl  (cytosol_0)
   Genes: fig|591020.3.peg.3153

258. Phosphatidylserine decarboxylase (n-C14:1) (rxn09199_c0), EC 4.1.1.65
   2 H+ + phosphatidylserine ditetradec-7-enoyl <=> CO2 + phosphatidylethanolamine ditetradec-7-enoyl  (cytosol_0)
   Genes: fig|591020.3.peg.5061

259. Formate:dihydrofolate ligase (ADP-forming) (rxn01604_c0), EC 6.3.4.17
   ATP + Formate + Dihydrofolate <=> ADP + Phosphate + 10-Formyldihydrofolate  (cytosol_0)
   Genes: fig|591020.3.peg.455

260. FMNH2-dependent monooxygenase (sulfoacetate) (rxn08471_c0)
   O2 + FMNH2 + Sulfoacetate => H2O + Glyoxalate + FMN + H+ + Sulfite  (cytosol_0)
   Genes: fig|591020.3.peg.1082

261. Spermidine acetyltransferase (N8) (rxn09265_c0), EC 2.3.1.57
   Acetyl-CoA + Spermidine => CoA + H+ + N8-Acetylspermidine  (cytosol_0)
   Genes: (fig|591020.3.peg.1934) or (fig|591020.3.peg.1933)

262. 2C methyl D erythritol 2 4 cyclodiphosphate dehydratase (rxn05293_c0)
   NADH + H+ + 2-C-methyl-D-erythritol2-4-cyclodiphosphate => H2O + NAD + 1-Hydroxy-2-methyl-2-butenyl 4-diphosphate  (cytosol_0)
   Genes: fig|591020.3.peg.3056

263. rxn03185 (rxn03185_c0), EC 2.4.99.8
   CMP-N-acetylneuraminate + GD1a <=> CMP + H+ + GT1b  (cytosol_0)
   Genes: fig|591020.3.peg.420

264. rxn02687 (rxn02687_c0), EC 1.1.1.379, 1.2.1.-
   NAD + (R)-Mandelate <=> NADH + H+ + Benzoylformate  (cytosol_0)
   Genes: fig|591020.3.peg.4048

265. 2-Aryl-2-methylmalonate carboxy-lyase (rxn03509_c0), EC 4.1.1.76
   H+ + 2-Aryl-2-methylmalonate <=> CO2 + 2-Arylpropionate  (cytosol_0)
   Genes: fig|591020.3.peg.2913

266. ATP sedoheptulose 1 phosphotransferase (rxn02703_c0), EC 2.7.1.3
   ATP + Volemulose <=> ADP + Sedoheptulose 1-phosphate  (cytosol_0)
   Genes: fig|591020.3.peg.4736

267. reduced riboflavin NAD oxidoreductase (rxn08521_c0), EC 1.5.1.30, 1.5.1.41
   NADH + 2 H+ + Riboflavin <=> NAD + Reduced riboflavin  (cytosol_0)
   Genes: fig|591020.3.peg.535

268. NAD kinase (dTTP) (rxn10060_c0), EC 2.7.1.23
   NAD + TTP <=> NADP + H+ + dTDP  (cytosol_0)
   Genes: (fig|591020.3.peg.3180) or (fig|591020.3.peg.3179)

269. methionyl aminopeptidase (rxn12638_c0)
   H2O + gly-pro-L => Glycine + L-Proline  (cytosol_0)
   Genes: (fig|591020.3.peg.176) or (fig|591020.3.peg.4960) or ((fig|591020.3.peg.2926) or (fig|591020.3.peg.2927)) or (fig|591020.3.peg.1076) or ((fig|591020.3.peg.4911) or (fig|591020.3.peg.906)) or (fig|591020.3.peg.3065) or ((fig|591020.3.peg.4911) or (fig|591020.3.peg.906))